Sphingolipid metabolism in Lactobacillus plantarum subsp plantarum ST III
Subsystem of AGORA2 Lactobacillus plantarum subsp plantarum ST III, a genome-scale metabolic model of Lactobacillus plantarum subsp plantarum ST III, version 2.01. It holds 10 reactions and 8 genes.
Reactions are grouped by the subsystem they have in other AGORA2 strains.

1. acyl-CoA:sphingosine N-acyltransferase
   Acyl coenzyme A + sphinganine(1+) <=> CoA + dihydroceramide + 2 H+  (cytoplasm)
   Genes: LPST_RS07190

2. Acyl-CoA:sphingosine N-acyltransferase
   Acyl coenzyme A + sphingosine(1+) <=> CoA + N-acylsphingosine + 2 H+  (cytoplasm)
   Genes: LPST_RS07190

3. Acyl-CoA:sphingosine N-acyltransferase
   Acyl coenzyme A + sphingosylphosphorylcholine <=> CoA + 2 H+ + sphingomyelin betaine  (cytoplasm)
   Genes: LPST_RS07190

4. Sphingomyelin Phosphodiesterase, EC 3.1.4.12
   H2O + sphingomyelin betaine => choline phosphate(1-) + N-acylsphingosine + H+  (cytoplasm)
   Genes: LPST_RS13910

5. N-Acetyl-D-galactosaminyl-(N-acetylneuraminyl)-D-galactosyl-D-glucosylceramide Hydrolase
   N-Acetyl-D-galactosaminyl-1,4-beta-N-acetylneuraminyl-2,3-alpha-D- galactosyl-1,4-beta-D-glucosylceramide + H2O <=> N-acetylneuraminate + GA2  (cytoplasm)
   Genes: LPST_RS14845

6. (N-Acetylneuraminyl)-D-galactosyl-D-glucosylceramide hydrolase
   beta-D-Galactosyl-1,4-beta-D-glucosylceramide + N-acetylneuraminate <=> alpha-N-acetylneuraminosyl-(2->3)-beta-D-galactosyl-(1->4)-beta-D-glucosylceramide(1-) + H2O  (cytoplasm)
   Genes: LPST_RS14845

7. beta-D-Galactosyl-1,4-beta-D-glucosylceramide galactohydrolase
   beta-D-Galactosyl-1,4-beta-D-glucosylceramide + H2O <=> D-Galactose + D-glucosyl-N-acylsphingosine  (cytoplasm)
   Genes: C7M33_RS05490 [WP_013356034.1] or WP_013356026.1 or LPST_RS14220 or WP_011102183.1

8. beta-D-Galactosyl-1,4-beta-D-glucosylceramide galactohydrolase
   beta-D-Galactosyl-1,4-beta-D-glucosylceramide + H2O <=> beta D-Galactose + D-glucosyl-N-acylsphingosine  (cytoplasm)
   Genes: WP_011102183.1 or LPST_RS14220 or WP_013356026.1 or C7M33_RS05490 [WP_013356034.1]

9. Sialidase, Cytosol (Neu2)
   N-acetylneuraminosyl-D-galactosyl-N-acetyl-D-galactosaminyl-(N-acetylneuraminosyl)-D-galactosyl-D-glucosylceramide dianion + H2O => N-acetylneuraminate + ganglioside GM1  (cytoplasm)
   Genes: LPST_RS14845

10. Serine C-Palmitoyltransferase, EC 2.3.1.50
   H+ + Palmitoyl-CoA (n-C16:0CoA) + L-serine => (2S)-1-hydroxy-3-oxooctadecan-2-aminium + CO2 + CoA  (cytoplasm)
   Genes: WP_003642836.1